De Novo Triacylglycerol Biosynthesis TG(i-21:0/13:0/i-24:0) (SMP0107606, PW108647)

Organism: Rattus norvegicus
Category: Metabolic

Summary
A triglyceride (TG, triacylglycerol, TAG, or triacylglyceride) is an ester derived from glycerol and three fatty acids. Triglycerides are the main constituents of body fat in humans and other animals, as well as vegetable fat. They are also present in the blood to enable the bidirectional transference of adipose fat and blood glucose from the liver, and are a major component of human skin oils (Wikipedia). De novo biosynthesis of triglycerides is also known as the phosphatidic acid pathway, and it is mainly associated with the liver and adipose tissue. All membrane-localized enzymes are coloured dark green in the image. First, dihydroxyacetone phosphate (or glycerone phosphate) from glycolysis is used by the cytosolic enzyme glycerol-3-phosphate dehydrogenase [NAD(+)] to synthesize sn-glycerol 3-phosphate. Second, the mitochondrial outer membrane enzyme glycerol-3-phosphate acyltransferase esterifies an acyl-group to the sn-1 position of sn-glycerol 3-phosphate to form 1-acyl-sn-glycerol 3-phosphate (lysophosphatidic acid or LPA). The next three steps are localized to the endoplasmic reticulum membrane. The enzyme 1-acyl-sn-glycerol-3-phosphate acyltransferase converts LPA into phosphatidic acid (1,2-diacyl-sn-glycerol 3-phosphate) by esterifying an acyl-group to the sn-2 position of the glycerol backbone. Next, magnesium-dependent phosphatidate phosphatase catalyzes the conversion of phosphatidic acid into diacylglycerol. Last, the enzyme diacylglycerol O-acyltransferase synthesizes triacylglycerol from diacylglycerol and a fatty acyl-CoA.

Steps
1. NADH + Dihydroxyacetone phosphate + Hydrogen Ion => NAD + Glycerol 3-phosphate; catalysed by Glycerol-3-phosphate dehydrogenase [NAD(+)], cytoplasmic (Gpd1l)
2. Isoheneicosanoyl-CoA + Glycerol 3-phosphate => Coenzyme A + LPA(i-21:0/0:0); catalysed by Glycerol-3-phosphate acyltransferase 2, mitochondrial (Gpat2)
3. Transport: LPA(i-21:0/0:0) [Mitochondrial Outer Membrane] => LPA(i-21:0/0:0) [Endoplasmic Reticulum Membrane]
4. LPA(i-21:0/0:0) + Tridecanoyl-CoA => Coenzyme A + PA(i-21:0/13:0); catalysed by 1-acylglycerol-3-phosphate O-acyltransferase 1
5. Water + PA(i-21:0/13:0) => DG(i-21:0/13:0/0:0) + Phosphate; catalysed by Lipin 2
6. DG(i-21:0/13:0/0:0) + Isotetracosanoyl-CoA => Coenzyme A + TG(i-21:0/13:0/i-24:0); catalysed by Diacylglycerol O-acyltransferase (Dgat1)

Linked pathways
Glycolysis via Dihydroxyacetone phosphate

Proteins
Glycerol-3-phosphate dehydrogenase [NAD(+)] (Gpd1l, D3ZAP9); Glycerol-3-phosphate acyltransferase 2, mitochondrial (Gpat2, D3ZI76); 1-acylglycerol-3-phosphate O-acyltransferase 1; Lipin 2; Diacylglycerol O-acyltransferase 1 (Dgat1, Q9ERM3)

Metabolites
Coenzyme A; DG(i-21:0/13:0/0:0); Dihydroxyacetone phosphate; Glycerol 3-phosphate; Hydrogen Ion; Isoheneicosanoyl-CoA; Isotetracosanoyl-CoA; LPA(i-21:0/0:0); NAD; NADH; PA(i-21:0/13:0); Phosphate; TG(i-21:0/13:0/i-24:0); Tridecanoyl-CoA; Water